Amino Acid Metabolism in an organism or community that the file does not name
Subsystem of SRR9220502.asm1 (Gibbons-Lab/2021_microbiome_course_data), a genome-scale metabolic model of an organism or community that the file does not name. It holds 44 reactions and 20 genes.
The model file names no subsystems; reactions are grouped by the subsystem or pathway that their identifiers have in BiGG, VMH, KEGG or MetaCyc, so a group may be only a fragment of its pathway.

1. 2 methylbutanal dehydrogenase acid forming
   2 methylbutyraldehyde + H2O + NAD+ <=> 2 methyl butanoic acid + 2 H+ + NADH  (cytosol)

2. Acetolactate synthase, EC 2.2.1.6
   (S)-2-Acetolactate + Thiamine diphosphate <=> Hydroxy ethyl Thiamin diphosphate + Pyruvate  (cytosol)
   Genes: k141_39_29

3. O3-Acetyl-L-serine acetate-lyase (adding hydrogen sulfide)
   O-Acetyl-L-serine + Reduced thioredoxin + Thiosulfate => Acetate + L-Cysteine + Sulfite + Oxidized thioredoxin + H+  (cytosol)
   Genes: k141_116_140

4. Aspartate transaminase
   2-Oxoglutarate + L-Cysteine => L-Glutamate + Mercaptopyruvate  (cytosol)
   Genes: k141_116_40

5. Aminopeptidase
   Ala L glu L + H2O <=> L-Alanine + L-Glutamate  (cytosol)
   Genes: k141_116_121

6. L-alanine dehydrogenase, EC 1.4.1.1
   L-Alanine + H2O + NAD+ => H+ + NADH + Ammonium + Pyruvate  (cytosol)
   Genes: k141_30_367

7. Aminopeptidase
   Ala-Gln + H2O <=> L-Alanine + L-Glutamine  (cytosol)
   Genes: k141_116_121

8. Aminopeptidase
   Ala L asp L + H2O <=> L-Alanine + L-Aspartate  (cytosol)
   Genes: k141_116_121

9. Aminopeptidase
   H2O + H+ + Met L ala L C8H16N2O3S <=> L-Alanine + L-Methionine  (cytosol)
   Genes: k141_116_121

10. Aminopeptidase
   Ala-L-Thr-L + H2O <=> L-Alanine + L-Threonine  (cytosol)
   Genes: k141_116_121

11. Aminopeptidase
   L-alanylglycine + H2O <=> L-Alanine + Glycine  (cytosol)
   Genes: k141_116_121

12. Aminopeptidase
   Ala-Leu + H2O <=> L-Alanine + L-Leucine  (cytosol)
   Genes: k141_116_121

13. Aminopeptidase
   Ala-His + H2O <=> L-Alanine + L-Histidine  (cytosol)
   Genes: k141_116_121

14. Gly-Leu aminopeptidase
   Gly-Leu + H2O <=> Glycine + L-Leucine + H+  (cytosol)
   Genes: k141_116_121

15. Aminopeptidase
   Gly asn L + H2O <=> L-Asparagine + Glycine  (cytosol)
   Genes: k141_116_121

16. Aminopeptidase
   Gly asp L + H2O <=> L-Aspartate + Glycine  (cytosol)
   Genes: k141_116_121

17. Aminopeptidase
   Gly-Gln + H2O <=> L-Glutamine + Glycine  (cytosol)
   Genes: k141_116_121

18. Carbamoyl-phosphate synthase (glutamine-hydrolysing)
   2 ATP + L-Glutamine + H2O + Bicarbonate => 2 ADP + Carbamoyl phosphate + L-Glutamate + 2 H+ + Phosphate  (cytosol)
   Genes: k141_108_59 and k141_108_60

19. Ornithine carbamoyltransferase
   Carbamoyl phosphate + Ornithine <=> L-Citrulline + H+ + Phosphate  (cytosol)
   Genes: k141_65_129

20. Aminopeptidase
   Gly glu L + H2O <=> L-Glutamate + Glycine  (cytosol)
   Genes: k141_116_121

21. Aminopeptidase
   Gly-Met + H2O <=> Glycine + L-Methionine  (cytosol)
   Genes: k141_116_121

22. Gly-Cys aminopeptidase
   Gly-Cys + H2O <=> L-Cysteine + Glycine + H+  (cytosol)
   Genes: k141_116_121

23. Gly-Phe aminopeptidase
   Gly-Phe + H2O <=> Glycine + L-Phenylalanine + H+  (cytosol)
   Genes: k141_116_121

24. Gly-Try aminopeptidase
   Gly-Tyr + H2O <=> Glycine + L-Tyrosine + H+  (cytosol)
   Genes: k141_116_121

25. Threonine phosphotransferase
   O-Phospho-L-serine + L-Threonine => L-Serine + L-Threonine O-3-phosphate  (cytosol)
   Genes: k141_25_140

26. Aminopeptidase
   Gly pro L C7H12N2O3 + H2O => Glycine + H+ + L-Proline  (cytosol)
   Genes: k141_116_121

27. Proline oxidase (L-proline, NADP), EC 1.5.1.2
   NADP+ + L-Proline => 1-Pyrroline-5-carboxylate + 2 H+ + NADPH  (cytosol)
   Genes: k141_29_10

28. Aminopeptidase
   H2O + Proline-histidine-glutamine tripeptide => L-Glutamate + L-Histidine + L-Proline  (cytosol)
   Genes: k141_116_121

29. Aminopeptidase
   H2O + Lysine-glutamine-glycine tripeptide => L-Glutamate + Glycine + L-Lysine  (cytosol)
   Genes: k141_116_121

30. Aminopeptidase
   Glycine-glycine-glutamine tripeptide + H2O => L-Glutamine + 2 Glycine  (cytosol)
   Genes: k141_116_121

31. Aminopeptidase
   H2O + Serine-glutamine-glycine tripeptide => L-Glutamate + Glycine + L-Serine  (cytosol)
   Genes: k141_116_121

32. Aspartate-semialdehyde dehydrogenase
   4-Phospho-L-aspartate + NADPH + H+ <=> L-Aspartate 4-semialdehyde + NADP+ + Phosphate  (cytosol)
   Genes: k141_116_69

33. Cystathionine gamma-lyase
   O-Acetyl-L-serine + L-Homocysteine => Acetate + L-Cystathionine + H+  (cytosol)
   Genes: k141_81_72

34. 3-dehydroquinate synthase
   2-Dehydro-3-deoxy-D-arabino-heptonate 7-phosphate => 3-Dehydroquinate + Phosphate  (cytosol)
   Genes: k141_25_150

35. Homocitrate synthase
   Acetyl-CoA + 2-Oxoglutarate + H2O + 2 H+ => CoA + 2 Hydroxybutane 1 2 4 tricarboxylate C7H7O7  (cytosol)
   Genes: k141_108_101

36. L-Histidinol NAD oxidoreductase
   L-Histidinol + NAD+ => H+ + L-Histidinal + NADH  (cytosol)
   Genes: k141_100_224

37. L-Histidinal NAD oxidoreductase
   H2O + L-Histidinal + NAD+ => 2 H+ + L-Histidine + NADH  (cytosol)
   Genes: k141_100_224

38. 5-methyltetrahydropteroyltriglutamate methyltransferase
   S-Adenosyl-L-homocysteine + H+ + 5 Methyltetrahydropteroyltri L glutamate C25H36N8O12 <=> S-Adenosyl-L-methionine + Tetrahydropteroyltri L glutamate C24H34N8O12  (cytosol)
   Genes: k141_105_20

39. Phosphoribosyl-ATP pyrophosphatase
   H2O + 1-(5-Phosphoribosyl)-ATP => Diphosphate + 1-(5-Phosphoribosyl)-AMP + H+  (cytosol)
   Genes: k141_100_218

40. 3-phosphoshikimate 1-carboxyvinyltransferase
   Phosphoenolpyruvate + Shikimate 5-phosphate <=> 5-O-(1-Carboxyvinyl)-3-phosphoshikimate + Phosphate  (cytosol)
   Genes: k141_80_41

41. 2 oxobutanoyl coa phosphotransacetylation
   2-Methylbutanoyl-CoA + Phosphate => 2 methylbutanoyl p + CoA  (cytosol)
   Genes: k141_116_191

42. 2 methylbutanoyl p acyl kinase
   2 methylbutanoyl p + ADP => 2 methyl butanoic acid + ATP  (cytosol)
   Genes: k141_116_46

43. PUTA3, EC 1.2.1.88, 1.5.1.12
   L-Glutamate 5-semialdehyde + H2O + NAD+ => L-Glutamate + 2 H+ + NADH  (cytosol)
   Genes: k141_29_10

44. Phosphoserine:homoserine phosphotransferase
   L-Homoserine + O-Phospho-L-serine => O-Phospho-L-homoserine + L-Serine  (cytosol)
   Genes: k141_25_140

Genes: k141_116_46, k141_39_29, k141_116_140, k141_30_367, k141_116_121, k141_116_69, k141_116_40, k141_108_59, k141_108_60, k141_81_72, k141_25_150, k141_108_101, k141_100_224, k141_105_20, k141_65_129, k141_100_218, k141_29_10, k141_80_41, k141_116_191, k141_25_140